UDP-N-acetylmuramoyl-pentapeptide biosynthesis III (meso-diaminopimelate containing) in an organism or community that the file does not name
Subsystem of Andres (Talon-Jost/SynCom), a genome-scale metabolic model of an organism or community that the file does not name. It holds 8 reactions and 7 genes.

1. Phosphoenolpyruvate:UDP-N-acetyl-D-glucosamine 1-carboxyvinyl-transferase, EC 2.5.1.7
   Phosphoenolpyruvate + UDP-N-acetylglucosamine => Phosphate + UDP-N-acetylglucosamine enolpyruvate  (cytosol)
   Genes: gnl_DSMZ_unitig_0_quiver_consensus_1069546_1070808

2. UDP-N-acetylmuramate:NADP+ oxidoreductase, EC 1.3.1.98, 1.1.1.158
   H+ + NADH + UDP-N-acetylglucosamine enolpyruvate => NAD + UDP-MurNAc  (cytosol)
   Genes: gnl_DSMZ_unitig_0_quiver_consensus_1951535_1952539

3. UDP-N-acetylmuramate:L-alanine ligase (ADP-forming), EC 6.3.2.8
   ATP + L-Alanine + UDP-MurNAc => Phosphate + H+ + ADP + UDP-N-acetylmuramoyl-L-alanine  (cytosol)
   Genes: gnl_DSMZ_unitig_0_quiver_consensus_5829615_5828245

4. UDP-N-acetylmuramate:NADP+ oxidoreductase, EC 1.3.1.98, 1.1.1.158
   H+ + NADPH + UDP-N-acetylglucosamine enolpyruvate => NADP + UDP-MurNAc  (cytosol)
   Genes: gnl_DSMZ_unitig_0_quiver_consensus_1951535_1952539

5. D-AlanineD-Alanine ligase (ADP-forming), EC 6.3.2.4
   ATP + 2 D-Alanine => Phosphate + H+ + ADP + Ala-Ala  (cytosol)
   Genes: gnl_DSMZ_unitig_0_quiver_consensus_5828137_5827250 or gnl_DSMZ_unitig_0_quiver_consensus_5947535_5946447

6. UDP-N-acetylmuramoyl-L-alanyl-D-glutamyl-L-lysine:alanyl-D-alanine ligase (ADP-forming), EC 6.3.2.10
   ATP + Ala-Ala + UDP-N-acetylmuramoyl-L-alanyl-D-glutamyl-L-lysine => Phosphate + H+ + ADP + UDP-N-acetylmuramoyl-L-alanyl-D-glutamyl-L-lysyl-D-alanyl-D-alanine  (cytosol)
   Genes: gnl_DSMZ_unitig_0_quiver_consensus_5835651_5834377

7. UDP-N-acetylmuramoyl-L-alanyl-D-glutamyl-meso-2,6-diaminoheptanedioate:D-alanyl-D-alanine ligase(ADP-forming), EC 6.3.2.10
   ATP + Ala-Ala + UDP-N-acetylmuramoyl-L-alanyl-D-gamma-glutamyl-meso-2-6-diaminopimelate => Phosphate + H+ + ADP + UDP-N-acetylmuramoyl-L-alanyl-D-glutamyl-6-carboxy-L-lysyl-D-alanyl- D-alanine  (cytosol)
   Genes: gnl_DSMZ_unitig_0_quiver_consensus_5835651_5834377

8. UDP-N-acetylmuramoyl-L-alanyl-D-glutamate:(L)-meso-2,6-diaminoheptanedioate gamma-ligase (ADP-forming), EC 6.3.2.13
   ATP + meso-2,6-Diaminopimelate + UDP-N-acetylmuramoyl-L-alanyl-D-glutamate => Phosphate + H+ + ADP + UDP-N-acetylmuramoyl-L-alanyl-D-gamma-glutamyl-meso-2-6-diaminopimelate  (cytosol)
   Genes: gnl_DSMZ_unitig_0_quiver_consensus_5837146_5835773

Genes: gnl_DSMZ_unitig_0_quiver_consensus_1069546_1070808, gnl_DSMZ_unitig_0_quiver_consensus_5828137_5827250, gnl_DSMZ_unitig_0_quiver_consensus_5947535_5946447, gnl_DSMZ_unitig_0_quiver_consensus_5837146_5835773, gnl_DSMZ_unitig_0_quiver_consensus_1951535_1952539, gnl_DSMZ_unitig_0_quiver_consensus_5829615_5828245, gnl_DSMZ_unitig_0_quiver_consensus_5835651_5834377